One subsystem of Gut microbiome atlas model msp_0334, a genome-scale metabolic model of Erysipelotrichaceae bacterium 5 2 54FAA / [Eubacterium] sp. 3 1 31 (metagenomic species pangenome msp_0334): 5 reactions.
The model file names no subsystems; reactions are grouped by the subsystem or pathway that their identifiers have in BiGG, VMH, KEGG or MetaCyc, so a group may be only a fragment of its pathway.

- H2O + Selenomethionine <=> NH3 + 2-Oxobutyrate + Methaneselenol in the cytosol. Selenomethionine methanethiol-lyase (deaminating) (EC 4.4.1.11), no gene assigned.
- Selenocysteine + O-Succinylhomoserine <=> Succinate + H+ + Selenocystathionine in the cytosol. O-Succinyl-L-homoserine succinate-lyase (adding cysteine) (EC 2.5.1.48), no gene assigned.
- H2O + Selenocystathionine => NH3 + Pyruvate + Selenohomocysteine in the cytosol. Selenocystathionine L-homocysteine-lyase (deaminating) (EC 4.4.1.8), no gene assigned.
- Selenocysteine + O-Phosphorylhomoserine <=> Phosphate + H+ + Selenocystathionine in the cytosol. O-Phosphorylhomoserine succinate-lyase (adding cysteine) (EC 2.5.1.48), no gene assigned.
- 3 NADPH + 3 H+ + Selenite => 3 H2O + 3 NADP + Selenide in the cytosol. Hydrogen selenide:NADP+ oxidoreductase (EC 1.8.1.-), no gene assigned.

Subsystem: Selenocompound metabolism